Genome-scale model of Yarrowia lipolytica W29 (yhong075-sketch/iyali26_gem): Methane metabolism
Organism: Yarrowia lipolytica
3 reactions and 14 genes.

1. formaldehyde dehydrogenase (R307), EC 1.1.1.284
   NAD + formaldehyde + glutathione <-> NADH + S-formylglutathione  (cytoplasm)
   Genes: YALI1_F13170g

2. S-formylglutathione hydralase (R717), EC 3.1.2.12
   H2O + S-formylglutathione <-> formate + glutathione  (cytoplasm)
   Genes: YALI1_C28479g

3. formate dehydrogenase (R308), EC 1.2.1.2, 1.17.1.9
   formate + NAD -> CO2 + NADH  (cytoplasm)
   Genes: YALI1_B28349g or YALI1_A12540g or YALI1_B26033g or YALI1_B29419g or YALI1_C10762g or YALI1_C20054g or YALI1_E17326g or YALI1_E19036g or YALI1_F18740g or YALI1_F21467g or YALI1_F36584g or YALI1_F36930g